One subsystem of EMBL GEMs Streptomyces alni CGMCC 4 3510, a genome-scale metabolic model of Streptomyces alni CGMCC 4 3510: 35 reactions and 36 genes.
The model file names no subsystems; reactions are grouped by the subsystem or pathway that their identifiers have in BiGG, VMH, KEGG or MetaCyc, so a group may be only a fragment of its pathway.

1. Acetylornithine deacetylase, EC 3.5.1.16
   N2-Acetyl-L-ornithine + H2O → Acetate + Ornithine  (cytosol)
   Genes: WP_093711337.1 or WP_093714906.1

2. Ornithine carbamoyltransferase, EC 2.1.3.3
   Carbamoyl phosphate + Ornithine ⇌ L-Citrulline + H+ + Phosphate  (cytosol)
   Genes: WP_093713527.1

3. Argininosuccinate synthase, EC 6.3.4.5
   L-Aspartate + ATP + L-Citrulline → AMP + N(omega)-(L-Arginino)succinate + H+ + Diphosphate  (cytosol)
   Genes: WP_093712952.1

4. Argininosuccinate lyase, EC 4.3.2.1
   N(omega)-(L-Arginino)succinate ⇌ L-Arginine + Fumarate  (cytosol)
   Genes: WP_093713039.1

5. Arginine decarboxylase, EC 4.1.1.19
   L-Arginine + H+ → Agmatine + CO2  (cytosol)
   Genes: WP_093716492.1

6. Agmatinase, EC 3.5.3.11
   Agmatine + H2O → Putrescine + Urea  (cytosol)
   Genes: WP_093712377.1

7. Putrescine Transaminase, EC 2.6.1.82
   2-Oxoglutarate + Putrescine → 4-Aminobutanal + L-Glutamate  (cytosol)
   Genes: WP_093711434.1

8. Aminobutyraldehyde dehydrogenase, EC 1.2.1.3
   4-Aminobutanal + H2O + NAD+ → 4-Aminobutanoate + 2 H+ + NADH  (cytosol)
   Genes: WP_093715294.1 or WP_093716547.1

9. 4-aminobutyrate transaminase, EC 2.6.1.19
   4-Aminobutanoate + 2-Oxoglutarate → L-Glutamate + Succinic semialdehyde  (cytosol)
   Genes: WP_093712348.1 or WP_093716536.1

10. N-acetylglutamate synthase, EC 2.3.1.1
   Acetyl-CoA + L-Glutamate → N-Acetyl-L-glutamate + CoA + H+  (cytosol)
   Genes: WP_093712955.1 or WP_093717790.1

11. Acetylglutamate kinase, EC 2.7.2.8
   N-Acetyl-L-glutamate + ATP → N-Acetyl-L-glutamyl 5-phosphate + ADP  (cytosol)

12. N-acetyl-g-glutamyl-phosphate reductase, EC 1.2.1.38
   N-Acetyl-L-glutamate 5-semialdehyde + NADP+ + Phosphate ⇌ N-Acetyl-L-glutamyl 5-phosphate + H+ + NADPH  (cytosol)
   Genes: WP_093712956.1

13. Acetylornithine transaminase, EC 2.6.1.11
   N2-Acetyl-L-ornithine + 2-Oxoglutarate ⇌ N-Acetyl-L-glutamate 5-semialdehyde + L-Glutamate  (cytosol)
   Genes: WP_093711434.1 or WP_093712954.1

14. N-acetylornithine deacetylase
   N-Acetyl-L-glutamate 5-semialdehyde + H2O → Acetate + L-Glutamate 5-semialdehyde  (cytosol)
   Genes: WP_093711337.1 or WP_093714906.1

15. L-glutamate 5-semialdehyde dehydratase (spontaneous)
   L-Glutamate 5-semialdehyde → 1-Pyrroline-5-carboxylate + H+ + H2O  (cytosol)
   Genes: none (spontaneous)

16. 1-pyrroline-5-carboxylate dehydrogenase, EC 1.5.1.12
   1-Pyrroline-5-carboxylate + 2 H2O + NAD+ → L-Glutamate + H+ + NADH  (cytosol)
   Genes: WP_093711919.1 or WP_093716115.1

17. Glutamate 5-kinase, EC 2.7.2.11
   ATP + L-Glutamate → ADP + L-Glutamate 5-phosphate  (cytosol)
   Genes: WP_093715894.1

18. Glutamate-5-semialdehyde dehydrogenase, EC 1.2.1.41
   L-Glutamate 5-phosphate + H+ + NADPH → L-Glutamate 5-semialdehyde + NADP+ + Phosphate  (cytosol)
   Genes: WP_093715896.1

19. Glutamate 5 semialdehyde dehydrogenase, EC 1.2.1.41
   L-Glutamate 5-phosphate + H+ + NADH → L-Glutamate 5-semialdehyde + NAD+ + Phosphate  (cytosol)
   Genes: WP_093715896.1

20. 2-keto-4-methylthiobutyrate transamination, EC 2.6.1.5, 2.6.1.57
   L-Glutamate + 2-keto-4-methylthiobutyrate → 2-Oxoglutarate + L-Methionine  (cytosol)
   Genes: WP_093715049.1

21. Ornithine transaminase, EC 2.6.1.13
   2-Oxoglutarate + Ornithine → L-Glutamate + L-Glutamate 5-semialdehyde  (cytosol)
   Genes: WP_093711434.1 or WP_093713402.1

22. Pyrroline-5-carboxylate reductase, EC 1.5.1.2
   1-Pyrroline-5-carboxylate + 2 H+ + NADPH → NADP+ + L-Proline  (cytosol)
   Genes: WP_093717868.1

23. Proline dehydrogenase, EC 1.5.99.8
   FAD + L-Proline → 1-Pyrroline-5-carboxylate + FADH2 + H+  (cytosol)
   Genes: WP_093716116.1

24. Pyrroline-5-carboxylate reductase(nadh), EC 1.5.99.8
   1-Pyrroline-5-carboxylate + 2 H+ + NADH → NAD+ + L-Proline  (cytosol)
   Genes: WP_093717868.1

25. Succinate-semialdehyde dehydrogenase (NAD), EC 1.2.1.24
   H2O + NAD+ + Succinic semialdehyde → 2 H+ + NADH + Succinate  (cytosol)
   Genes: WP_093711258.1 or WP_093715139.1 or WP_093716532.1

26. Succinate-semialdehyde dehydrogenase (NADP), EC 1.2.1.79
   H2O + NADP+ + Succinic semialdehyde → 2 H+ + NADPH + Succinate  (cytosol)
   Genes: WP_093715065.1 or WP_093715139.1 or WP_093716532.1 or WP_093717779.1

27. Spermidine synthase, EC 2.5.1.16
   S-Adenosylmethioninamine + Putrescine → 5-Methylthioadenosine + H+ + Spermidine  (cytosol)
   Genes: WP_093717025.1

28. 5  methylthioadenosine phosphorylase, EC 2.4.2.28
   5-Methylthioadenosine + Phosphate → Adenine + 5-Methylthio-5-deoxy-D-ribose 1-phosphate  (cytosol)
   Genes: WP_093714154.1

29. 5-methylthioribose-1-phosphate isomerase, EC 5.3.1.23
   5-Methylthio-5-deoxy-D-ribose 1-phosphate ⇌ 5-Methylthio-5-deoxy-D-ribulose 1-phosphate  (cytosol)
   Genes: WP_093717609.1

30. 5-Methylthio-5-deoxy-D-ribulose 1-phosphate dehydratase, EC 4.2.1.109
   5-Methylthio-5-deoxy-D-ribulose 1-phosphate → H2O + 2,3-diketo-5-methylthio-1-phosphopentane  (cytosol)

31. 2,3-diketo-5-methylthio-1-phosphopentane degradation reaction
   3 H2O + 2 NAD+ + 2,3-diketo-5-methylthio-1-phosphopentane → Formate + 4 H+ + 2 NADH + Phosphate + 2-keto-4-methylthiobutyrate  (cytosol)

32. Ornithine Decarboxylase, EC 4.1.1.17
   H+ + Ornithine → CO2 + Putrescine  (cytosol)
   Genes: WP_093714681.1

33. Adenosylmethionine decarboxylase, EC 4.1.1.50
   S-Adenosyl-L-methionine + H+ → S-Adenosylmethioninamine + CO2  (cytosol)

34. Aminopeptidase (pro-gly)
   H2O + L-Prolinylglycine → Glycine + L-Proline  (cytosol)
   Genes: WP_093713732.1

35. Carbamoyl-phosphate synthase (glutamine-hydrolysing), EC 6.3.5.5
   2 ATP + L-Glutamine + H2O + Bicarbonate → 2 ADP + Carbamoyl phosphate + L-Glutamate + 2 H+ + Phosphate  (cytosol)
   Genes: WP_093712876.1 or WP_093712877.1

Subsystem: Arginine and proline metabolism